Pathway: Phosphotransferase system (PTS) - Streptococcus pyogenes M1 GAS (serotype M1)
KEGG pathway spy02060
Organism: Streptococcus pyogenes M1 GAS (serotype M1) (Prokaryotes > Bacteria > Bacilli > Streptococcus)
Derived from the reference map by orthology, which does not show that the pathway is active here.
Class: Environmental Information Processing > Membrane transport

The phosphoenolpyruvate (PEP)-dependent phosphotransferase system (PTS) is a major mechanism used by bacteria for uptake of carbohydrates, particularly hexoses, hexitols, and disaccharides, where the source of energy is from PEP. The PTS consists of two general components, enzyme I (EI) and histidine phosphocarrier protein (HPr), and of membrane-bound sugar specific permeases (enzymes II). Each enzyme II (EII) complex consists of one or two hydrophobic integral membrane domains (domains C and D) and two hydrophilic domains (domains A and B). EII complexes may exist as distinct proteins or as a single multidomain protein. The PTS catalyzes the uptake of carbohydrates and their conversion into their respective phosphoesters during transport. There are four successive phosphoryl transfers in the PTS. Initial autophosphorylation of EI, using PEP as a substrate, is followed by transfer of the phosphoryl group from EI to HPr. EIIA catalyzes the self-phosphoryl transfer from HPr after which the phosphoryl group is transferred to histidine or cysteine residues of EIIB. The sugar is transported through the membrane-bound EIIC and is phosphorylated by the appropriate sugar-specific EIIB.

[Interactions and regulation (reference wiring, genes placed by orthology)]
  pstI activates ptsH by phosphorylation.
  ptsH activates scrA, SPy_0572 [bglF], SPy_2097 [treB], the complex of lacE + lacF, the complex of SPy_2050 [celB] + SPy_1324 [celA]/SPy_2051 [celA] + SPy_1323 [celC]/SPy_2052 [celC], the complex of manN/SPy_1060 [manZ] + manM + manL/SPy_1057 [manXa], the complex of agaV + agaD + agaW + agaF, agaF, the complex of SPy_0174 [ulaA]/SPy_1949 [ulaA] + SPy_0176 [ulaC]/SPy_1952 [ulaC] + SPy_0175 [ulaB]/SPy_1950 [ulaB], the complex of SPy_1059 [gfrC] + SPy_1058 [gfrB] and the complex of SPy_1710 [gatB] + SPy_1709 [gatC] + SPy_1711 [gatA] by phosphorylation.
  The complex of manN/SPy_1060 [manZ] + manM + manL/SPy_1057 [manXa] is linked to D-Mannose 6-phosphate (relation type not given).
  The complex of SPy_1059 [gfrC] + SPy_1058 [gfrB] is linked to Fructoselysine 6-phosphate/Glucoselysine-6-phosphate (relation type not given).
  SPy_0572 [bglF] is linked to Arbutin 6-phosphate/Salicin 6-phosphate (relation type not given).
  scrA is linked to Sucrose 6-phosphate (relation type not given).
  agaF is linked to D-Galactosamine 6-phosphate (relation type not given).
  The complex of agaV + agaD + agaW + agaF is linked to N-Acetyl-D-galactosamine 6-phosphate (relation type not given).
  SPy_2097 [treB] is linked to alpha,alpha'-Trehalose 6-phosphate (relation type not given).
  The complex of lacE + lacF is linked to Lactose 6'-phosphate (relation type not given).
  The complex of SPy_1710 [gatB] + SPy_1709 [gatC] + SPy_1711 [gatA] is linked to D-Galactose 6-phosphate (relation type not given).
  The complex of SPy_0174 [ulaA]/SPy_1949 [ulaA] + SPy_0176 [ulaC]/SPy_1952 [ulaC] + SPy_0175 [ulaB]/SPy_1950 [ulaB] is linked to L-Ascorbate 6-phosphate (relation type not given).
  The complex of SPy_2050 [celB] + SPy_1324 [celA]/SPy_2051 [celA] + SPy_1323 [celC]/SPy_2052 [celC] is linked to N,N'-Diacetylchitobiose 6'-phosphate/6-Phospho-beta-D-glucosyl-(1,4)-D-glucose (relation type not given).
  ptsH activates SPy_0855 [fruA] by phosphorylation.
  D-Mannose is linked to the complex of manN/SPy_1060 [manZ] + manM + manL/SPy_1057 [manXa] (relation type not given).
  fruB is linked to beta-D-Fructose 1,6-bisphosphate (relation type not given).
  Fructoselysine/Glucoselysine is linked to the complex of SPy_1059 [gfrC] + SPy_1058 [gfrB] (relation type not given).
  Sucrose is linked to scrA (relation type not given).
  Arbutin/Salicin is linked to SPy_0572 [bglF] (relation type not given).
  N-Acetyl-D-galactosamine is linked to the complex of agaV + agaD + agaW + agaF (relation type not given).
  D-Galactosamine is linked to agaF (relation type not given).
  alpha,alpha-Trehalose is linked to SPy_2097 [treB] (relation type not given).
  Lactose is linked to the complex of lacE + lacF (relation type not given).
  Ascorbate is linked to the complex of SPy_0174 [ulaA]/SPy_1949 [ulaA] + SPy_0176 [ulaC]/SPy_1952 [ulaC] + SPy_0175 [ulaB]/SPy_1950 [ulaB] (relation type not given).
  D-Galactose is linked to the complex of SPy_1710 [gatB] + SPy_1709 [gatC] + SPy_1711 [gatA] (relation type not given).
  Cellobiose/Chitobiose is linked to the complex of SPy_2050 [celB] + SPy_1324 [celA]/SPy_2051 [celA] + SPy_1323 [celC]/SPy_2052 [celC] (relation type not given).

[Genes]
  pstI (SPy_1372): putative phosphoenolpyruvate:sugar phosphotransferase system enzyme I [K08483; EC 2.7.3.9]
  ptsH (SPy_1373): putative phosphotransferase system phosphohistidine-containing protein [K02784]
  SPy_1986: putative PTS system, enzyme II, A component [K20108; EC 2.7.1.208]
  scrA (SPy_1815): putative sucrose-specific PTS permease, enzyme II [K02810; EC 2.7.1.211]
  SPy_0572: beta-glucoside permease IIABC component [K02757; EC 2.7.1.-]
  SPy_2097: putative PTS system enzyme II [K02819; EC 2.7.1.201]
  lacF (SPy_1918): putative PTS system, lactose-specific component IIA [K02786; EC 2.7.1.207]
  lacE (SPy_1917): putative PTS system, lactose-specific component IIBC [K02788; EC 2.7.1.207]
  SPy_1323: putative PTS enzyme III [K02759; EC 2.7.1.196, 2.7.1.205]
  SPy_2052: putative PTS system, enzyme III [K02759; EC 2.7.1.196, 2.7.1.205]
  SPy_1324: putative PTS system enzyme II [K02760; EC 2.7.1.196, 2.7.1.205]
  SPy_2051: putative PTS system, enzyme IIB [K02760; EC 2.7.1.196, 2.7.1.205]
  SPy_2050: putative PTS system, enzyme IIC component [K02761]
  SPy_1057: hypothetical protein [K02793; EC 2.7.1.191]
  manL (SPy_1738): mannose-specific phosphotransferase system component IIAB [K02793, K02794; EC 2.7.1.191, 2.7.1.191]
  manM (SPy_1739): putative mannose-specific phosphotransferase system component IIC [K02795]
  SPy_1060: putative phospotransferase system (PTS), enzyme II component D [K02796]
  manN (SPy_1740): putative mannose-specific phosphotransferase system component IID [K02796]
  SPy_1058: putative phosphotransferase system (PTS), enzyme II component B [K19507; EC 2.7.1.-]
  SPy_1059: putative phospotransferase system (PTS), enzyme II, component C [K19508]
  agaF (SPy_0634): putative PTS dependent N-acetyl-galactosamine- and galactosamine IIA component [K02744; EC 2.7.1.-]
  agaV (SPy_0631): putative PTS dependent N-acetyl-galactosamine-IIB component [K02745; EC 2.7.1.-]
  agaW (SPy_0630): putative PTS dependent N-acetyl-galactosamine-IIC component [K02746]
  agaD (SPy_0629): putative PTS dependent galactosamine IID component [K02747]
  SPy_1711: putative PTS system, enzyme IIA component [K20112; EC 2.7.1.204]
  SPy_1710: putative PTS system, enzyme IIB component [K20113; EC 2.7.1.204]
  SPy_1709: putative PTS system, enzyme IIC component [K20114]
  SPy_0176: conserved hypothetical protein [K02821; EC 2.7.1.194]
  SPy_1952: conserved hypothetical protein [K02821; EC 2.7.1.194]
  SPy_0175: conserved hypothetical protein [K02822; EC 2.7.1.194]
  SPy_1950: conserved hypothetical protein [K02822; EC 2.7.1.194]
  SPy_0174: conserved hypothetical protein [K03475]
  SPy_1949: conserved hypothetical protein [K03475]
  SPy_0855: putative fructose-specific enzyme II, PTS system BC component [K02770; EC 2.7.1.202]
  fruB (SPy_0854): putative fructose-1-phosphate kinase [K00882; EC 2.7.1.56]

[Compounds on the reference map, across all species]
Pyruvate; D-Glucose; Ascorbate; Phosphoenolpyruvate; Sucrose; D-Glucose 6-phosphate; D-Fructose; N-Acetyl-D-glucosamine; D-Mannose; Cellobiose; Maltose; Lactose; D-Mannose 6-phosphate; D-Glucosamine; D-Glucosamine 6-phosphate; N-Acetyl-D-glucosamine 6-phosphate; Mannitol; D-Mannitol 1-phosphate; alpha,alpha'-Trehalose 6-phosphate; Nitrogen; D-Sorbitol; beta-D-Glucoside; alpha,alpha-Trehalose; D-Fructose 1-phosphate; Sorbitol 6-phosphate; N-Acetyl-D-galactosamine; Phospho-beta-D-glucoside; Salicin; Sorbose; Galactitol; D-Galactosamine; N-Acetylmuramate; Sorbose 1-phosphate; Lactose 6'-phosphate; Maltose 6-phosphate; Arbutin; Arbutin 6-phosphate; Salicin 6-phosphate; Galactitol 1-phosphate; N-Acetyl-D-galactosamine 6-phosphate; D-Galactosamine 6-phosphate; 2-O-(alpha-D-Mannosyl)-D-glycerate; L-Ascorbate 6-phosphate; Sucrose 6-phosphate; N-Acetylmuramic acid 6-phosphate; 2-O-(6-Phospho-alpha-mannosyl)-D-glycerate
